Glycerolipid metabolism in Chloroflexus aggregans (strain MD-66 / DSM 9485)
Subsystem of Path2Models BMID000000141602, a genome-scale metabolic model of Chloroflexus aggregans (strain MD-66 / DSM 9485). It holds 12 reactions and 20 genes.
The model assigns no subsystems; reactions are grouped by the KEGG pathway of their KEGG reaction, so a group may be only a fragment of its pathway. Arrows are two-way because the pipeline did not curate directions.

reaction | equation | compartment | EC | gene rule | PMID
UDPglucose:1,2-diacylglycerol 3-D-glucosyltransferase | H(+) + UDP + 3-D-Glucosyl-1,2-diacylglycerol ⇌ UDP-D-glucose(2-) + 1,2-diacyl-sn-glycerol | intracellular | 2.4.1.157 | Cagg_3363 | -
ATP:1,2-diacylglycerol 3-phosphotransferase | H(+) + a 1,2-diacylglycerol-3-phosphate + ADP ⇌ ATP + 1,2-diacyl-sn-glycerol | intracellular | 2.7.1.107 | Cagg_3376 or MetaCyc_GHS8_1463_MONOMER or MetaCyc_GHS8_3422_MONOMER or MetaCyc_GHS8_3752_MONOMER | -
1,2-diacyl-sn-glycerol 3-phosphate phosphohydrolase | 1,2-diacyl-sn-glycerol + phosphate ⇌ a 1,2-diacylglycerol-3-phosphate + H2O | intracellular | 3.1.3.4, 3.1.3.81 | Cagg_3376 | -
acyl-CoA:1-acyl-sn-glycerol-3-phosphate 2-O-acyltransferase | a 1,2-diacylglycerol-3-phosphate + CoA ⇌ 1-acyl-sn-glycerol 3-phosphate + acyl-CoA | intracellular | 2.3.1.51 | Cagg_0248 or Cagg_0594 | -
acyl-CoA:sn-glycerol-3-phosphate 1-O-acyltransferase | CoA + 1-acyl-sn-glycerol 3-phosphate ⇌ acyl-CoA + sn-glycerol 3-phosphate(2-) | intracellular | 2.3.1.15 | - | -
ATP:glycerol 3-phosphotransferase | H(+) + sn-glycerol 3-phosphate(2-) + ADP ⇌ ATP + alditol | intracellular | 2.7.1.30 | Cagg_0072 or MetaCyc_GHS8_73_MONOMER | -
sn-glycerol-3-phosphate phosphohydrolase | H2O + sn-glycerol 3-phosphate(2-) ⇌ alditol + phosphate | intracellular | 3.1.3.21 | Cagg_0072 | -
glycerol:NAD+ 2-oxidoreductase | H(+) + NADH(2-) + glycerone ⇌ NAD(+) + alditol | intracellular | 1.1.1.1, 1.1.1.14, 1.1.1.287, 1.1.1.6, 1.1.99.22 | - | -
D-Glyceraldehyde:NAD+ oxidoreductase | H2O + D-glyceraldehyde + NAD(+) ⇌ 2 H(+) + NADH(2-) + D-glycerate | intracellular | 1.2.1.3 | Cagg_1702 or MetaCyc_GHS8_2251_MONOMER | -
ATP:(R)-glycerate 3-phosphotransferase | H(+) + 3-phospho-D-glycerate + ADP ⇌ D-glycerate + ATP | intracellular | 2.7.1.31 | MetaCyc_GHS8_3435_MONOMER | -
UDPgalactose:1,2-diacylglycerol 3-beta-D-galactosyltransferase | H(+) + UDP + 1,2-diacyl-3-beta-D-galactosyl-sn-glycerol ⇌ 1,2-diacyl-sn-glycerol + UDP-alpha-D-galactose | intracellular | 2.4.1.46 | MetaCyc_GHS8_3409_MONOMER or MetaCyc_GHS8_3410_MONOMER | -
ATP:glycerone phosphotransferase | H(+) + ADP + glycerone phosphate ⇌ ATP + glycerone | intracellular | 2.7.1.29 | Cagg_0073 or Cagg_0074 or Cagg_2004 or MetaCyc_GHS8_74_MONOMER or MetaCyc_GHS8_2031_MONOMER or MetaCyc_GHS8_75_MONOMER | -

Genes: Cagg_3363, Cagg_0248, Cagg_0594, Cagg_0073, Cagg_0074, Cagg_2004, MetaCyc_GHS8_74_MONOMER, MetaCyc_GHS8_2031_MONOMER, MetaCyc_GHS8_75_MONOMER, Cagg_0072, MetaCyc_GHS8_73_MONOMER, Cagg_1702, MetaCyc_GHS8_2251_MONOMER, Cagg_3376, MetaCyc_GHS8_1463_MONOMER, MetaCyc_GHS8_3422_MONOMER, MetaCyc_GHS8_3752_MONOMER, MetaCyc_GHS8_3435_MONOMER, MetaCyc_GHS8_3409_MONOMER, MetaCyc_GHS8_3410_MONOMER